Benzoate degradation in Escherichia coli KTE127
Subsystem of AGORA2 Escherichia coli KTE127, a genome-scale metabolic model of Escherichia coli KTE127, version 2.01. It holds 4 reactions and 4 genes.

reaction | equation | compartment | EC | gene rule | PMID
3-oxoadipyl-CoA thiolase | CoA + 3-Oxoadipyl-CoA => Acetyl-CoA + Succinyl-CoA | cytosol | 2.3.1.174 | - | -
1,2-dihydrodihydroxybenzoate dehydrogenase | cis-1,2-dihydroxycyclohexa-3,5-diene-1-carboxylate + NAD+ => Catechol + CO2 + H+ + NADH | cytosol | 1.3.1.25 | WP_000347633.1 | -
benzoylformate carboxy-lyase | Benzoylformate + H+ <=> Benzaldehyde + CO2 | cytosol | - | A1YE_RS11180 | -
4-carboxymuconolactone decarboxylase | 2-Carboxy-2,5-dihydro-5-oxofuran-2-acetate + H+ => 5-Oxo-4,5-dihydrofuran-2-acetate + CO2 | cytosol | 4.1.1.44 | A1YE_RS12505 or WP_000843779.1 | -

Genes: WP_000347633.1, A1YE_RS11180, A1YE_RS12505, WP_000843779.1